One subsystem of AGORA2 Serratia sp FGI94, a genome-scale metabolic model of Serratia sp FGI94, version 2.01: 8 reactions and 14 genes.

1. (5-Glutamyl)-peptide:amino-acid 5-glutamyltransferase, EC 2.3.2.2
   L-3-Cyanoalanine + L-glutamate + H+ <=> gamma-Glutamyl-beta-cyanoalanine + H2O  (cytosol)
   Genes: Serratia_sp_FGI94__.RAST.CDS.946 or Serratia_sp_FGI94__.RAST.CDS.2221 or Serratia_sp_FGI94__.RAST.CDS.1694

2. (5-Glutamyl)-peptide:amino-acid 5-glutamyltransferase, EC 2.3.2.2
   L-3-Cyanoalanine + L-glutamate + 2 H+ => gamma-Glutamyl-3-aminopropiononitrile + CO2 + H2O  (cytosol)
   Genes: Serratia_sp_FGI94__.RAST.CDS.946 or Serratia_sp_FGI94__.RAST.CDS.2221 or Serratia_sp_FGI94__.RAST.CDS.1694

3. Alanyl Aminopeptidase (Cys-Gly), EC 3.4.11.1, 3.4.11.2, 3.4.11.23, 3.4.13.-, 3.4.13.18
   L-cysteinylglycine + H2O => L-cysteine + Glycine  (cytosol)
   Genes: (Serratia_sp_FGI94__.RAST.CDS.1244 or Serratia_sp_FGI94__.RAST.CDS.3542) or Serratia_sp_FGI94__.RAST.CDS.446 or Serratia_sp_FGI94__.RAST.CDS.1619 or Serratia_sp_FGI94__.RAST.CDS.883 or Serratia_sp_FGI94__.RAST.CDS.1434 or Serratia_sp_FGI94__.RAST.CDS.3378 or Serratia_sp_FGI94__.RAST.CDS.1434

4. Gamma-Glutamylcysteine Synthetase, EC 6.3.2.2
   ATP + L-cysteine + L-glutamate => ADP + gamma-L-Glutamyl-L-cysteine + H+ + phosphate  (cytosol)
   Genes: Serratia_sp_FGI94__.RAST.CDS.782

5. Glutathione Synthetase, EC 6.3.2.3
   ATP + gamma-L-Glutamyl-L-cysteine + Glycine => ADP + Reduced glutathione + H+ + phosphate  (cytosol)
   Genes: Serratia_sp_FGI94__.RAST.CDS.3779

6. Glutathione Peroxidase, EC 1.11.1.9
   2 Reduced glutathione + Hydrogen peroxide => Oxidized glutathione + 2 H2O  (cytosol)
   Genes: Serratia_sp_FGI94__.RAST.CDS.1963

7. glutathione disulfide reductase, EC 1.8.1.7
   2 Reduced glutathione + NADP+ <=> Oxidized glutathione + H+ + NADPH  (cytosol)
   Genes: Serratia_sp_FGI94__.RAST.CDS.4416

8. Gamma-glutamyltransferase, EC 2.3.2.2
   L-cysteinylglycine + L-glutamate => Reduced glutathione + H2O  (cytosol)
   Genes: Serratia_sp_FGI94__.RAST.CDS.1694 or Serratia_sp_FGI94__.RAST.CDS.946 or Serratia_sp_FGI94__.RAST.CDS.2221

Genes: Serratia_sp_FGI94__.RAST.CDS.946, Serratia_sp_FGI94__.RAST.CDS.2221, Serratia_sp_FGI94__.RAST.CDS.1694, Serratia_sp_FGI94__.RAST.CDS.1244, Serratia_sp_FGI94__.RAST.CDS.3542, Serratia_sp_FGI94__.RAST.CDS.446, Serratia_sp_FGI94__.RAST.CDS.1619, Serratia_sp_FGI94__.RAST.CDS.883, Serratia_sp_FGI94__.RAST.CDS.1434, Serratia_sp_FGI94__.RAST.CDS.3378, Serratia_sp_FGI94__.RAST.CDS.782, Serratia_sp_FGI94__.RAST.CDS.1963, Serratia_sp_FGI94__.RAST.CDS.4416, Serratia_sp_FGI94__.RAST.CDS.3779

Subsystem: Glutathione metabolism